lgmncmodiMM904_NADcorrected_1127_MTHFDi (tlawrence3/Tasmanian-Devil): Folate Metabolism
Organism: Saccharomyces cerevisiae S288C
15 reactions and 12 genes.
The model file names no subsystems; reactions are grouped by the subsystem or pathway that their identifiers have in BiGG, VMH, KEGG or MetaCyc, so a group may be only a fragment of its pathway.

reaction | equation | compartment | EC | gene rule | PMID
AKP1: Alkaline phosphatase  Dihydroneopterin | 2 Amino 4 hydroxy 6 erythro 1 2 3 trihydroxypropyl dihydropteridine triphosphate => Dihydroneopterin | cytosol | 3.1.3.1 | PHO8 [YDR481C] | -
DHNPAm: Dihydroneopterin aldolase | Dihydroneopterin => 2 Amino 4 hydroxy 6 hydroxymethyl 7 8 dihydropteridine + Glycolaldehyde | mitochondrion | - | FOL1 [YNL256W] | -
DHPSm: Dihydropteroate synthase  mitochondrial | 2 Amino 4 hydroxy 6 hydroxymethyl 7 8 dihydropteridine + 4_Aminobenzoate => Dihydropteroate | mitochondrion | - | FOL1 [YNL256W] | -
HPPKm: 2 amino 4 hydroxy 6 hydroxymethyldihydropteridine diphosphokinase  mitochondrial | 2 Amino 4 hydroxy 6 hydroxymethyl 7 8 dihydropteridine => 2 Amino 4 hydroxy 6 hydroxymethyl 7 8 dihydropteridine diphosphate | mitochondrion | - | FOL1 [YNL256W] | -
FOLD3m: Dihydropteroate synthase  mitochondrial | 2 Amino 4 hydroxy 6 hydroxymethyl 7 8 dihydropteridine diphosphate + 4_Aminobenzoate => Dihydropteroate | mitochondrion | 2.5.1.15 | FOL1 [YNL256W] | -
FTHFLi: Formate-tetrahydrofolate ligase | Formate + 5 6 7 8 Tetrahydrofolate => 10_Formyltetrahydrofolate | cytosol | 6.3.4.3 | ADE3 [YGR204W] | -
MTHFC: Methenyltetrahydrofolate cyclohydrolase | 5 10 Methenyltetrahydrofolate <=> 10_Formyltetrahydrofolate | cytosol | 1.5.1.15, 3.5.4.9 | ADE3 [YGR204W] | -
FTHFLmi: Formate tetrahydrofolate ligase  mitochondrial irreversible | Formate + 5 6 7 8 Tetrahydrofolate <=> 10_Formyltetrahydrofolate | mitochondrion | 6.3.4.3 | MIS1 [YBR084W] | -
MTHFCm: Methenyltetrahydrifikate cyclohydrolase  mitochondrial | 5 10 Methenyltetrahydrofolate <=> 10_Formyltetrahydrofolate | mitochondrion | 1.5.1.15, 3.5.4.9 | MIS1 [YBR084W] | -
MTHFD: Methylenetetrahydrofolate dehydrogenase (NADP) | 5 10 Methylenetetrahydrofolate <=> 5 10 Methenyltetrahydrofolate | cytosol | 1.5.1.5 | ADE3 [YGR204W] | -
MTHFD2i: Methylenetetrahydrofolate dehydrogenase  NAD | 5 10 Methylenetetrahydrofolate => 5 10 Methenyltetrahydrofolate | cytosol | 1.5.1.15 | MTD1 [YKR080W] | -
MTHFDm: Methylenetetrahydrofolate dehydrogenase  NADP   mitochondrial | 5 10 Methylenetetrahydrofolate <=> 5 10 Methenyltetrahydrofolate | mitochondrion | 1.5.1.5 | MIS1 [YBR084W] | -
THFATm: Tetrahydrofolate aminomethyltransferase  mitochondrial | 5 10 Methenyltetrahydrofolate => 5_Formyltetrahydrofolate | mitochondrion | 2.1.2.10 | GCV1 [YDR019C] and GCV2 [YMR189W] and GCV3 [YAL044C] and (PDB1 [YBR221C] and PDA1 [YER178W]) | -
FTHFCLm: 5 formethyltetrahydrofolate cyclo ligase  mitochondrial | 5_Formyltetrahydrofolate => 5 10 Methenyltetrahydrofolate | mitochondrion | 6.3.3.2 | - | -
MTHFR3: 5 10 methylenetetrahydrofolatereductase  NADPH | 5 10 Methylenetetrahydrofolate => 5_Methyltetrahydrofolate | cytosol | 1.5.1.20 | MET12 [YPL023C] or MET13 [YGL125W] | -

Genes: PHO8, FOL1, ADE3, MIS1, MTD1, MET12, MET13, GCV1, GCV2, GCV3, PDB1, PDA1